AGORA2 Parabacteroides merdae CL09T00C40: Vitamin B2 metabolism
Organism: Parabacteroides merdae CL09T00C40
11 reactions and 8 genes.
Reactions are grouped by the subsystem they have in other AGORA2 strains.

1. 3,4-Dihydroxy-2-butanone-4-phosphate synthase (DB4PS), EC 4.1.99.12
   D-ribulose 5-phosphate(2-) → 3,4-dihydroxy-2-butanone 4-phosphate + Formate + proton  (cytoplasm)
   Genes: HMPREF1078_RS12075 and HMPREF1078_RS12075

2. riboflavin synthase (RBFSa), EC 2.5.1.9
   4-(1-D-Ribitylamino)-5-aminouracil + 3,4-dihydroxy-2-butanone 4-phosphate → 6,7-Dimethyl-8-(1-D-ribityl)lumazine + 2 Water + hydrogenphosphate  (cytoplasm)
   Genes: HMPREF1078_RS14610

3. riboflavin synthase (RBFSb), EC 2.5.1.9
   2 6,7-Dimethyl-8-(1-D-ribityl)lumazine → 4-(1-D-Ribitylamino)-5-aminouracil + Riboflavin  (cytoplasm)
   Genes: HMPREF1078_RS16395

4. Riboflavin Kinase (RBFK), EC 2.7.1.26
   ATP + Riboflavin → ADP + FMN + proton  (cytoplasm)
   Genes: HMPREF1078_RS05830 and HMPREF1078_RS05830

5. FMN Adenylyltransferase (FMNAT), EC 2.7.7.2
   ATP + FMN + proton → Flavin adenine dinucleotide oxidized + Diphosphate  (cytoplasm)
   Genes: HMPREF1078_RS05830 and HMPREF1078_RS05830

6. Ferroxidase (FERO), EC 1.16.3.1
   4 Fe2+ + 4 proton + O2 → 4 Fe3+ + 2 Water  (cytoplasm)
   Genes: HMPREF1078_RS01145

7. GTP cyclohydrolase II (GTPCII), EC 3.5.4.25
   GTP + 3 Water → 2,5-Diamino-6-hydroxy-4-(5-phosphoribosylamino)-pyrimidine + Formate + 2 proton + Diphosphate  (cytoplasm)
   Genes: HMPREF1078_RS12075

8. diaminohydroxyphosphoribosylaminopyrimidine deaminase (DHPPDA), EC 3.5.4.26
   2,5-Diamino-6-hydroxy-4-(5-phosphoribosylamino)-pyrimidine + Water + proton → 5-Amino-6-(5-phosphoribosylamino)uracil + Ammonium  (cytoplasm)
   Genes: HMPREF1078_RS11285 and HMPREF1078_RS11285

9. 5-amino-6-(5-phosphoribosylamino)uracil reductase (APRAUR), EC 1.1.1.193
   5-Amino-6-(5-phosphoribosylamino)uracil + proton + Nicotinamide adenine dinucleotide phosphate - reduced → 5-Amino-6-(5-phosphoribitylamino)uracil + Nicotinamide adenine dinucleotide phosphate  (cytoplasm)
   Genes: HMPREF1078_RS11285

10. pyrimidine phosphatase (PMDPHT), EC 3.1.3.-
   5-Amino-6-(5-phosphoribitylamino)uracil + Water → 4-(1-D-Ribitylamino)-5-aminouracil + hydrogenphosphate  (cytoplasm)

11. GTP diphosphokinase (GTPDPK), EC 2.7.6.5
   ATP + GTP → AMP + Guanosine 3-diphosphate 5-triphosphate + proton  (cytoplasm)
   Genes: HMPREF1078_RS16595 or HMPREF1078_RS04420

Genes: HMPREF1078_RS11285, HMPREF1078_RS12075, HMPREF1078_RS01145, HMPREF1078_RS05830, HMPREF1078_RS16595, HMPREF1078_RS04420, HMPREF1078_RS14610, HMPREF1078_RS16395